A KEGG organism pathway
Organism: Rhodopseudomonas sp. P1 (Prokaryotes > Bacteria > Alphaproteobacteria > Rhodopseudomonas)
Projected from a reference pathway through KEGG orthologs, so not all of it need apply to this organism.
Only part of this genome's gene assignments is listed here.

[Genes]
  pnp (LRC39_02215): polyribonucleotide nucleotidyltransferase [K00962; EC 2.7.7.8]
  ruvC (LRC39_05850): crossover junction endodeoxyribonuclease RuvC [K01159; EC 3.1.21.10]
  polA (LRC39_23955): DNA polymerase I [K02335; EC 2.7.7.7]
  dnaE (LRC39_14725): DNA polymerase III subunit alpha [K02337; EC 2.7.7.7]
  dnaN (LRC39_00010): DNA polymerase III subunit beta [K02338; EC 2.7.7.7]
  dnaQ (LRC39_01540): DNA polymerase III subunit epsilon [K02342; EC 2.7.7.7]
  recA (LRC39_19725): recombination protein RecA [K03553]
  recO (LRC39_13570): DNA repair protein RecO (recombination protein O) [K03584]
  recF (LRC39_00015): DNA replication and repair protein RecF [K03629]
  recN (LRC39_18065): DNA repair protein RecN (Recombination protein N) [K03631]
  recQ (LRC39_24510): ATP-dependent DNA helicase RecQ [K03654; EC 5.6.2.4]
  recG (LRC39_13370): ATP-dependent DNA helicase RecG [K03655; EC 5.6.2.4]
  recJ (LRC39_12805): single-stranded-DNA-specific exonuclease [K07462; EC 3.1.-.-]
  addA (LRC39_00400): ATP-dependent helicase/nuclease subunit A [K16898; EC 5.6.2.4, 3.1.-.-]
  addB (LRC39_00405): ATP-dependent helicase/nuclease subunit B [K16899; EC 5.6.2.4, 3.1.-.-]

The pathway described above: Homologous recombination - Rhodopseudomonas sp. P1
KEGG pathway rhoe03440
Class: Genetic Information Processing > Replication and repair
